Cysteine Metabolism in an organism or community that the file does not name
Subsystem of SRR9275428.asm1 (Gibbons-Lab/2021_microbiome_course_data), a genome-scale metabolic model of an organism or community that the file does not name. It holds 13 reactions and 12 genes.
The model file names no subsystems; reactions are grouped by the subsystem or pathway that their identifiers have in BiGG, VMH, KEGG or MetaCyc, so a group may be only a fragment of its pathway.

- 3-Sulfino-L-alanine + 2-Oxoglutarate + H+ ⇌ 3-Sulfinopyruvate + L-Glutamate in the cytosol. 3-sulfino-alanine transaminase (irreversible) (EC 2.6.1.1), encoded by k141_41_5.
- Cys Gly + H2O → L-Cysteine + Glycine in the cytosol. Alanyl aminopeptidase (cys-gly) (EC 3.4.11.1, 3.4.11.2, 3.4.11.23, 3.4.13.-, 3.4.13.18), encoded by k141_32_64 or k141_32_99 or k141_38_19.
- L-Cysteine + H2O → Hydrogen sulfide + Ammonium + Pyruvate in the cytosol. Cysteine Desulfhydrase (EC 4.4.1.1, 4.4.1.28, 4.4.1.8), encoded by k141_13_49 or k141_36_198 or k141_41_24 or k141_47_3.
- O-Acetyl-L-serine + Hydrogen sulfide → Acetate + L-Cysteine + H+ in the cytosol. Cysteine synthase (EC 2.5.1.47, 2.5.1.65), encoded by k141_36_199 or k141_46_32.
- L-Cysteine ⇌ L-Alanine + Sulfur in the cytosol. Cysteine desulfurase, encoded by k141_32_64.
- 2-Oxoglutarate + L-Cysteine → L-Glutamate + Mercaptopyruvate in the cytosol. Cysteine transaminase (EC 2.6.1.1, 2.6.1.3), encoded by k141_41_5 or k141_47_41.
- O-Acetyl-L-serine + Hydrogen sulfide → Acetate + L-Cysteine + H+ in the cytosol. Cysteine synthase (EC 2.5.1.47, 2.5.1.65), encoded by k141_36_199.
- 3-Sulfino-L-alanine + 2-Oxoglutarate + H+ → 3-Sulfinopyruvate + L-Glutamate in the cytosol. ASPA2, encoded by k141_41_5.
- 3'-Phosphoadenylyl sulfate + Reduced thioredoxin → 2 H+ + Adenosine 3',5'-bisphosphate + Sulfite + Oxidized thioredoxin in the cytosol. Phosphoadenylyl-sulfate reductase (thioredoxin) (EC 1.8.4.8), encoded by k141_38_56.
- Acetyl-CoA + L-Serine ⇌ O-Acetyl-L-serine + CoA in the cytosol. Serine O-acetyltransferase (EC 2.3.1.30), no gene assigned.
- O-Acetyl-L-serine + Reduced thioredoxin + Thiosulfate → Acetate + L-Cysteine + H+ + Sulfite + Oxidized thioredoxin in the cytosol. Cysteine synthase  Thiosulfate (EC 2.5.1.47, 2.5.1.49, 4.2.99.8), encoded by k141_36_199 or k141_46_32.
- O-Acetyl-L-serine + Thiosulfate → Acetate + S-Sulfo-L-cysteine in the cytosol. O-acetyl-L-serine sulfhydrylase (EC 2.5.1.47), encoded by k141_36_198 or k141_36_199.
- 2 Reduced glutathione + S-Sulfo-L-cysteine → L-Cysteine + Oxidized glutathione + H+ + Sulfite in the cytosol. S-sulfo-L-cysteine sulfite lyase, no gene assigned.